Nucleotide excision repair - Xanthomonas sp. CFBP 8443
KEGG pathway xaf03420
Organism: Xanthomonas sp. CFBP 8443 (Prokaryotes > Bacteria > other Gammaproteobacteria > Xanthomonas)
Genes are placed on KEGG's reference pathway by orthology. The organism may not use every step.
Only part of this genome's gene assignments is listed here.
Class: Genetic Information Processing > Replication and repair

[Genes]
- ligA (NUG20_12040): DNA ligase (NAD+) [K01972; EC 6.5.1.2]
- polA (NUG20_01270): DNA polymerase I [K02335; EC 2.7.7.7]
- uvrD (NUG20_01060): DNA helicase II [K03657; EC 5.6.2.4]
- uvrB (NUG20_13200): excinuclease ABC subunit B [K03702]
